TBepi3207 (joshamilton/Hamilton_acI_2017), a genome-scale metabolic model of an organism or community that the file does not name: subsystems with one or two reactions
The model file names no subsystems; reactions are grouped by the subsystem or pathway that their identifiers have in BiGG, VMH, KEGG or MetaCyc, so a group may be only a fragment of its pathway.

1. L-Phenylalanine carboxy-lyase, EC 4.1.1.28, 4.1.1.53
   L-Phenylalanine -> Phenethylamine  (cytosol)
   Genes: TBepi3207_CDS_2145
2. L-Phenylalanine:2-oxoglutarate aminotransferase, EC 2.6.1.1, 2.6.1.5, 2.6.1.57
   L-Phenylalanine <-> Phenylpyruvate  (cytosol)
   Genes: TBepi3207_CDS_1545 and unknown gene
Subsystem: Phenylalanine metabolism

1. 1D-myo-Inositol 3-phosphate phosphahydrolase, EC 3.1.3.25
   Inositol 3-phosphate -> L-Inositol  (cytosol)
   Genes: TBepi3207_CDS_1585
Subsystem: Streptomycin biosynthesis

1. 1-Deoxy-D-xylulose-5-phosphate pyruvate-lyase (carboxylating), EC 2.2.1.7
   Pyruvate + Glyceraldehyde3-phosphate -> 1-deoxy-D-xylulose5-phosphate  (cytosol)
   Genes: TBepi3207_CDS_1366
Subsystem: Thiamine metabolism

1. D-Glucose-6-phosphate:NADP+ 1-oxoreductase, EC 1.1.1.363, 1.1.1.49
   D-glucose-6-phosphate <-> 6-phospho-D-glucono-1-5-lactone  (cytosol)
   Genes: TBepi3207_CDS_1523
Subsystem: pentose phosphate pathway (oxidative branch) I

1. ATP:D-fructose-6-phosphate 1-phosphotransferase, EC 2.7.1.11
   D-fructose-6-phosphate <-> D-fructose-1,6-bisphosphate  (cytosol)
   Genes: TBepi3207_CDS_1574
2. D-Fructose-1,6-bisphosphate D-glyceraldehyde-3-phosphate-lyase, EC 4.1.2.13
   D-fructose-1,6-bisphosphate <-> Glycerone-phosphate + Glyceraldehyde3-phosphate  (cytosol)
   Genes: TBepi3207_CDS_2349
Subsystem: Methane metabolism

1. GTP 7,8-8,9-dihydrolase, EC 3.5.4.16
   GTP -> Formate + 7,8-Dihydroneopterin 3'-triphosphate  (cytosol)
   Genes: TBepi3207_CDS_1907
Subsystem: superpathway of chorismate metabolism

1. L-Alanine racemase, EC 5.1.1.1
   L-Alanine <-> D-Alanine  (cytosol)
   Genes: TBepi3207_CDS_1614
2. D-AlanineD-Alanine ligase (ADP-forming), EC 6.3.2.4
   2 D-Alanine -> Ala-Ala  (cytosol)
   Genes: TBepi3207_CDS_1315 or TBepi3207_CDS_2037
Subsystem: D-Alanine metabolism

1. myo-Inositol 4-phosphate phosphahydrolase, EC 3.1.3.25
   Inositol 4-phosphate -> L-Inositol  (cytosol)
   Genes: TBepi3207_CDS_1585
2. myo-Inositol 1-phosphate phosphahydrolase, EC 3.1.3.25
   Inositol 1-phosphate -> L-Inositol  (cytosol)
   Genes: TBepi3207_CDS_1585
Subsystem: Inositol phosphate metabolism

1. Pantoate beta alanine ligase AMP forming, EC 6.3.2.1
   beta-Alanine + Pantoate -> PAN  (cytosol)
   Genes: TBepi3207_CDS_1911
Subsystem: beta-Alanine metabolism

1. Acetoacetate:CoA ligase (AMP-forming), EC 6.2.1.16
   Acetoacetate -> Acetoacetyl-CoA  (cytosol)
   Genes: TBepi3207_CDS_1374 and unknown gene
Subsystem: Butanoate metabolism

1. GGTT, EC 2.5.1.81
   Isopentenyldiphosphate + Geranylgeranyl diphosphate -> pendp  (cytosol)
   Genes: TBepi3207_CDS_1860
Subsystem: ophiobolin F biosynthesis

1. membrane alanyl aminopeptidase, EC 3.4.11.1, 3.4.11.2, 3.4.11.23
   Cys-Gly <-> Glycine + L-Cysteine  (cytosol)
   Genes: TBepi3207_CDS_2203 or TBepi3207_CDS_2132 or TBepi3207_CDS_2506 or TBepi3207_CDS_2213
Subsystem: Glutathione metabolism

1. 4-Hydroxy-2-oxoglutarate glyoxylate-lyase, EC 4.1.3.16, 4.1.3.42
   4-Hydroxy-2-oxoglutarate <-> Pyruvate + Glyoxalate  (cytosol)
   Genes: TBepi3207_CDS_1978 and TBepi3207_CDS_1978
Subsystem: Glyoxylate and dicarboxylate metabolism

1. D-Fructose 6-phosphate:D-glyceraldehyde-3-phosphate glycolaldehyde, EC 2.2.1.1
   D-fructose-6-phosphate + Glyceraldehyde3-phosphate <-> D-Xylulose5-phosphate + D-Erythrose4-phosphate  (cytosol)
   Genes: TBepi3207_CDS_1473
2. Sedoheptulose 1,7-bisphosphate D-glyceraldehyde-3-phosphate-lyase, EC 4.1.2.-, 4.1.2.13
   Sedoheptulose 1,7-bisphosphate <-> Glycerone-phosphate + D-Erythrose4-phosphate  (cytosol)
   Genes: TBepi3207_CDS_2349
Subsystem: Carbon fixation in photosynthetic organisms

1. D-erythrose 4-phosphate:NAD+ oxidoreductase, EC 1.2.1.72
   D-Erythrose4-phosphate -> 4-Phosphoerythronate  (cytosol)
   Genes: TBepi3207_CDS_1480
Subsystem: Vitamin B6 metabolism

1. ATP:Sedoheptulose 7-phosphate 1-phosphotransferase, EC 2.7.1.11
   Sedoheptulose7-phosphate <-> Sedoheptulose 1,7-bisphosphate  (cytosol)
   Genes: TBepi3207_CDS_1574
Subsystem: sedoheptulose bisphosphate bypass

1. L-Tryptophan decarboxy-lyase, EC 4.1.1.105, 4.1.1.28
   L-Tryptophan -> Tryptamine  (cytosol)
   Genes: TBepi3207_CDS_2145
2. 3-Hydroxy-L-kynurenine hydrolase, EC 3.7.1.3
   3-Hydroxy-L-kynurenine -> L-Alanine + 3-Hydroxyanthranilate  (cytosol)
   Genes: TBepi3207_CDS_1669
Subsystem: Tryptophan metabolism

1. fatty-acid--CoA ligase (octadecanoate), EC 6.2.1.3
   ocdca -> strcoa  (cytosol)
   Genes: TBepi3207_CDS_1374
2. fatty-acid--CoA ligase (tetradecanoate), EC 6.2.1.3
   Myristic acid -> Myristoyl-CoA  (cytosol)
   Genes: TBepi3207_CDS_1374
Subsystem: long-chain fatty acid activation

1. (S)-3-Hydroxybutanoyl-CoA hydro-lyase, EC 4.2.1.-, 4.2.1.17, 4.2.1.55
   (S)-3-Hydroxybutyryl-CoA <-> Crotonyl-CoA  (cytosol)
   Genes: TBepi3207_CDS_2009 or TBepi3207_CDS_1975
Subsystem: Fatty Acid Degradation

1. ATP:glycerol 3-phosphotransferase, EC 2.7.1.30
   Glycerol <-> Glycerol-3-phosphate  (cytosol)
   Genes: TBepi3207_CDS_1877 or TBepi3207_CDS_608
2. D-Glyceraldehyde:NAD+ oxidoreductase, EC 1.2.1.3
   D-Glyceraldehyde -> Glycerate  (cytosol)
   Genes: TBepi3207_CDS_2019 or TBepi3207_CDS_2332 or TBepi3207_CDS_2331 or TBepi3207_CDS_1740
Subsystem: Glycerolipid metabolism

1. dihydoorotic acid dehydrogenase (quinone8), EC 1.3.3.1, 1.3.5.2
   S-Dihydroorotate -> Orotate  (cytosol)
   Genes: TBepi3207_CDS_1392 and TBepi3207_CDS_1393
Subsystem: superpathway of histidine, purine, and pyrimidine biosynthesis

1. UDP-N-acetylglucosamine:undecaprenylphosphate N-acetylglucosamine -1-phosphate transferase, EC 2.7.8.33
   UDP-N-acetylglucosamine + Undecaprenylphosphate <-> UMP + Undecaprenyl diphospho N-acetyl-glucosamine  (cytosol)
   Genes: TBepi3207_CDS_2023 or TBepi3207_CDS_1828
Subsystem: enterobacterial common antigen biosynthesis